Transport, extracellular in Homo sapiens (part 11 of 15)
Subsystem of Recon3D_copy (cdanielmachado/fluxbound), a genome-scale metabolic model of Homo sapiens. It holds 2613 reactions and 264 genes.
The model file names no subsystems; reactions are grouped by the subsystem or pathway that their identifiers have in BiGG, VMH, KEGG or MetaCyc, so a group may be only a fragment of its pathway.

1673. D xylose reversible transport
   D-Xylose [extracellular space] <=> D-Xylose [cytosol]
   Genes: SLC2A3

1674. Pyridoxine transport via diffusion
   Pyridoxine [extracellular space] <=> Pyridoxine [cytosol]

1675. Pyridoxamine transport via diffusion
   Pyridoxamine [extracellular space] <=> Pyridoxamine [cytosol]

1676. Ethanol reversible transport
   Ethanol [extracellular space] <=> Ethanol [cytosol]

1677. Transport of Mevalonate-Lactone
   Mevalonate-Lactone [cytosol] => Mevalonate-Lactone [extracellular space]

1678. Transport of Tiglylglycine, Extracellular
   Tiglyl Glycine [cytosol] => Tiglyl Glycine [extracellular space]

1679. Transport of 3-Hydroxy-Isovalerate, Extracellular
   3-Hydroxyisovaleric Acid [cytosol] => 3-Hydroxyisovaleric Acid [extracellular space]

1680. Transport of 3-Hydroxy-Adipate, Extracellular
   3-Hydroxy-Adipate [cytosol] => 3-Hydroxy-Adipate [extracellular space]

1681. Transport of 1-Arachidonoylglycerophosphoinositol
   1-Arachidonoylglycerophosphoinositol [cytosol] => 1-Arachidonoylglycerophosphoinositol [extracellular space]

1682. Transport of 5-Hydroxy-Hexanoate, Extracellular
   5-Hydroxyhexanoic Acid [cytosol] => 5-Hydroxyhexanoic Acid [extracellular space]

1683. Transport of Hexanoyl-Glycine
   Hexanoyl-Glycine [cytosol] => Hexanoyl-Glycine [extracellular space]

1684. Hydroxyprogesterone Transport, Active
   20alpha-Hydroxyprogesterone [extracellular space] + ATP [cytosol] + H2O [cytosol] + Sodium [extracellular space] => ADP [cytosol] + 20alpha-Hydroxyprogesterone [cytosol] + H+ [cytosol] + Sodium [cytosol] + Phosphate [cytosol]

1685. Transport of Sphingomyelin (D18:1/16:1), Active Transport
   ATP [cytosol] + H2O [cytosol] + Sm (D18:1/16:1), Sphingomyelin [cytosol] => ADP [cytosol] + H+ [cytosol] + Phosphate [cytosol] + Sm (D18:1/16:1), Sphingomyelin [extracellular space]
   Genes: ABCB1 or ABCC1

1686. Transport of Sphingomyelin (D18:1/17:0), Active
   ATP [cytosol] + H2O [cytosol] + Sm (D18:1/17:0), Sphingomyelin [cytosol] => ADP [cytosol] + H+ [cytosol] + Phosphate [cytosol] + Sm (D18:1/17:0), Sphingomyelin [extracellular space]
   Genes: ABCB1 or ABCC1

1687. Transport of Sphingomyelin (D18:1/20:0), Active
   ATP [cytosol] + H2O [cytosol] + Sm (D18:1/20:0), Sphingomyelin [cytosol] => ADP [cytosol] + H+ [cytosol] + Phosphate [cytosol] + Sm (D18:1/20:0), Sphingomyelin [extracellular space]
   Genes: ABCB1 or ABCC1

1688. Transport of Sphingomyelin (D18:1/21:0), Active
   ATP [cytosol] + H2O [cytosol] + Sm (D18:1/21:0), Sphingomyelin [cytosol] => ADP [cytosol] + H+ [cytosol] + Phosphate [cytosol] + Sm (D18:1/21:0), Sphingomyelin [extracellular space]
   Genes: ABCB1 or ABCC1

1689. Transport of 2-Hydroxy-Glutarate, Extracellular
   2-Hydroxy-Glutarate [cytosol] => 2-Hydroxy-Glutarate [extracellular space]

1690. Transport of Sphingomyeline
   Sphingomyelin (homo sapiens) [cytosol] => Sphingomyelin (homo sapiens) [extracellular space]

1691. Endocytosis of Sphingomyelin
   ATP [lysosome] + H2O [lysosome] + Sphingomyelin (homo sapiens) [extracellular space] => ADP [lysosome] + H+ [lysosome] + Phosphate [lysosome] + Sphingomyelin (homo sapiens) [lysosome]

1692. Transport of Sphingomyelin (D18:0/24:1)
   Sm (D18:0/24:1), Sphingomyelin [cytosol] => Sm (D18:0/24:1), Sphingomyelin [extracellular space]

1693. Transport of Sphingomyelin (D18:1/17:0)
   Sm (D18:1/17:0), Sphingomyelin [cytosol] => Sm (D18:1/17:0), Sphingomyelin [extracellular space]

1694. Transport of Sphingomyelin (D18:1/18:0)
   Sm (D18:1/18:0), Sphingomyelin [cytosol] => Sm (D18:1/18:0), Sphingomyelin [extracellular space]

1695. Transport of Sphingomyelin (D18:1/20:0)
   Sm (D18:1/20:0), Sphingomyelin [cytosol] => Sm (D18:1/20:0), Sphingomyelin [extracellular space]

1696. Transport of Sphingomyelin (D18:1/23:0)
   Sm (D18:1/23:0), Sphingomyelin [cytosol] => Sm (D18:1/23:0), Sphingomyelin [extracellular space]

1697. Transport of Glutarate, Extracellular
   Glutarate [cytosol] => Glutarate [extracellular space]

1698. Transport of Sphingomyelin (D18:0/24:0)
   Sm (D18:0/24:0), Sphingomyelin [cytosol] => Sm (D18:0/24:0), Sphingomyelin [extracellular space]

1699. Transport of 7, 10, 13-Hexadecatrienoic Acid into Extracellular Space
   ATP [cytosol] + H2O [cytosol] + (Z,Z,Z)-7,10,13-Hexadecatrienoic Acid [cytosol] => ADP [cytosol] + H+ [cytosol] + (Z,Z,Z)-7,10,13-Hexadecatrienoic Acid [extracellular space] + Phosphate [cytosol]

1700. Transport of Trans, Cis, Cis-2, 11, 14-Eicosatrienoic Acid
   ATP [cytosol] + Trans,Cis,Cis-2,11,14-Eicosatrienoic Acid [cytosol] + H2O [cytosol] => ADP [cytosol] + Trans,Cis,Cis-2,11,14-Eicosatrienoic Acid [extracellular space] + H+ [cytosol] + Phosphate [cytosol]

1701. Extracellular Transport of Digalactosylceramidesulfate, Active Transport
   ATP [cytosol] + Digalactosylceramidesulfate [cytosol] + H2O [cytosol] => ADP [cytosol] + Digalactosylceramidesulfate [extracellular space] + H+ [cytosol] + Phosphate [cytosol]
   Genes: ABCB1 or ABCC1

1702. Transport of 5, 8, 11, 14, 17-Eicosapentenoic Acid, Extracellular Space
   5,8,11,14,17-Eicosapentenoic Acid [cytosol] + ATP [cytosol] + H2O [cytosol] => 5,8,11,14,17-Eicosapentenoic Acid [extracellular space] + ADP [cytosol] + H+ [cytosol] + Phosphate [cytosol]

1703. Transport of Agmatinium into Extracellular Space
   Agmatine [cytosol] <=> Agmatine [extracellular space]
   Genes: SLC22A2

1704. Transport of 16Alpha-Hydroxydehydroepiandrosterone, Extracellular
   ATP [cytosol] + 16alpha-hydroxydehydroepiandrosterone [cytosol] + H2O [cytosol] => ADP [cytosol] + 16alpha-hydroxydehydroepiandrosterone [extracellular space] + H+ [cytosol] + Phosphate [cytosol]
   Genes: ABCB1

1705. Transport of 3Alpha-Hydroxy-5Beta-Androstan-17-One, Extracellular
   3alpha-Hydroxy-5beta-androstan-17-one [cytosol] + ATP [cytosol] + H2O [cytosol] => ADP [cytosol] + 3alpha-Hydroxy-5beta-androstan-17-one [extracellular space] + H+ [cytosol] + Phosphate [cytosol]
   Genes: ABCB1

1706. HMR 9178
   3alpha-Hydroxy-5beta-androstan-17-one [cytosol] <=> 3alpha-Hydroxy-5beta-androstan-17-one [extracellular space]

1707. Transport of Succinylacetone
   Succinylacetone [cytosol] => Succinylacetone [extracellular space]

1708. Transport of 2-Hydroxyestradiol-17Beta, Extracellular
   2-Hydroxyestradiol-17beta [cytosol] + ATP [cytosol] + H2O [cytosol] => 2-Hydroxyestradiol-17beta [extracellular space] + ADP [cytosol] + H+ [cytosol] + Phosphate [cytosol]
   Genes: ABCB1

1709. Transport of 11-Deoxycortisol, Extracellular
   11docrtsl c [cytosol] + ATP [cytosol] + H2O [cytosol] => 11docrtsl c [extracellular space] + ADP [cytosol] + H+ [cytosol] + Phosphate [cytosol]
   Genes: ABCB1

1710. Transport of Allopregnanolone, Extracellular
   Allopregnanolone [cytosol] + ATP [cytosol] + H2O [cytosol] => Allopregnanolone [extracellular space] + ADP [cytosol] + H+ [cytosol] + Phosphate [cytosol]
   Genes: ABCB1

1711. Transport of 17Alpha-Hydroxyprogesterone, Extracellular
   17alpha-Hydroxyprogesterone [cytosol] + ATP [cytosol] + H2O [cytosol] => 17alpha-Hydroxyprogesterone [extracellular space] + ADP [cytosol] + H+ [cytosol] + Phosphate [cytosol]
   Genes: ABCB1

1712. Transport of 5Alpha-Pregnane-3, 20-Dione, Extracellular
   5alpha-Pregnane-3,20-dione [cytosol] + ATP [cytosol] + H2O [cytosol] => 5alpha-Pregnane-3,20-dione [extracellular space] + ADP [cytosol] + H+ [cytosol] + Phosphate [cytosol]
   Genes: ABCB1

1713. Transport of 17Alpha-Hydroxypregnenolone Sulfate, Extracellular
   17Alpha-Hydroxypregnenolone Sulfate [cytosol] + ATP [cytosol] + H2O [cytosol] => 17Alpha-Hydroxypregnenolone Sulfate [extracellular space] + ADP [cytosol] + H+ [cytosol] + Phosphate [cytosol]
   Genes: ABCB1

1714. Extracellular Transport of Sphingomyeline, Active Transport
   ATP [cytosol] + H2O [cytosol] + Sphingomyelin (homo sapiens) [cytosol] => ADP [cytosol] + H+ [cytosol] + Phosphate [cytosol] + Sphingomyelin (homo sapiens) [extracellular space]
   Genes: ABCB1 or ABCC1

1715. Transport of Sphingomyelin (D18:0/24:1), Active Transport
   ATP [cytosol] + H2O [cytosol] + Sm (D18:0/24:1), Sphingomyelin [cytosol] => ADP [cytosol] + H+ [cytosol] + Phosphate [cytosol] + Sm (D18:0/24:1), Sphingomyelin [extracellular space]
   Genes: ABCB1 or ABCC1

1716. 2-Hydroxyphenylacetate Proton Symport, Cytosol
   2-Hydroxyphenylacetate [cytosol] + H+ [cytosol] <=> 2-Hydroxyphenylacetate [extracellular space] + H+ [extracellular space]
   Genes: SLC16A1

1717. Transport of Sphingomyelin (D18:1/14:0), Active Transport
   ATP [cytosol] + H2O [cytosol] + Sm (D18:1/14:0), Sphingomyelin [cytosol] => ADP [cytosol] + H+ [cytosol] + Phosphate [cytosol] + Sm (D18:1/14:0), Sphingomyelin [extracellular space]
   Genes: ABCB1 or ABCC1

1718. Transport of Sphingomyelin (D18:1/15:0), Active Transport
   ATP [cytosol] + H2O [cytosol] + Sm (D18:1/15:0), Sphingomyelin [cytosol] => ADP [cytosol] + H+ [cytosol] + Phosphate [cytosol] + Sm (D18:1/15:0), Sphingomyelin [extracellular space]
   Genes: ABCB1 or ABCC1

1719. Transport of Sphingomyelin (D18:1/16:0), Active Transport
   ATP [cytosol] + H2O [cytosol] + Sm (D18:1/16:0), Sphingomyelin [cytosol] => ADP [cytosol] + H+ [cytosol] + Phosphate [cytosol] + Sm (D18:1/16:0), Sphingomyelin [extracellular space]
   Genes: ABCB1 or ABCC1

1720. Secretion of Vanil-Lactate
   Vanil-Lactate [cytosol] => Vanil-Lactate [extracellular space]

1721. Transport by Monocarboxylate Transporter-2 into Extracellular Space
   2-Oxobutanoate [extracellular space] + H+ [extracellular space] <=> 2-Oxobutanoate [cytosol] + H+ [cytosol]
   Genes: SLC16A7

1722. Transport by ABCg2 into Extracellular Space
   ATP [cytosol] + H2O [cytosol] + Protoporphyrin [cytosol] => ADP [cytosol] + H+ [cytosol] + Phosphate [cytosol] + Protoporphyrin [extracellular space]
   Genes: ABCG2

1723. Tyraminium Proton Symport, Cytosol
   H+ [cytosol] + Tyramine [cytosol] <=> H+ [extracellular space] + Tyramine [extracellular space]
   Genes: SLC29A4

1724. Tyraminium Transport, Cytosol
   Tyramine [cytosol] <=> Tyramine [extracellular space]
   Genes: SLC22A1 or SLC22A2 or SLC22A3

1725. Transport by Pmat Transporter into Extracellular Space
   N-methylsalsolinol [cytosol] + H+ [cytosol] <=> N-methylsalsolinol [extracellular space] + H+ [extracellular space]
   Genes: SLC29A4

1726. Facilitated Diffusion Through Uniport Oct2 into Extracellular Space
   N-methylsalsolinol [cytosol] <=> N-methylsalsolinol [extracellular space]
   Genes: SLC22A2

1727. Transport (ATP-Dependent) into Extracellular Space
   5-HEPE; 5-hydroxyeicosapentaenoate [cytosol] + ATP [cytosol] + H2O [cytosol] => 5-HEPE; 5-hydroxyeicosapentaenoate [extracellular space] + ADP [cytosol] + H+ [cytosol] + Phosphate [cytosol]
   Genes: ABCC4 or ABCC1

1728. Transport (ATP-Dependent) into Extracellular Space
   15-deoxy-prostaglandin J2 [cytosol] + ATP [cytosol] + H2O [cytosol] => 15-deoxy-prostaglandin J2 [extracellular space] + ADP [cytosol] + H+ [cytosol] + Phosphate [cytosol]
   Genes: ABCC4 or ABCC1

1729. Export Mediated by ATP Binding Cassette (ABC) Transporters
   ATP [cytosol] + H2O [cytosol] + Sphingosine 1-phosphate [cytosol] => ADP [cytosol] + H+ [cytosol] + Phosphate [cytosol] + Sphingosine 1-phosphate [extracellular space]
   Genes: ABCC1 or ABCA1

1730. Sphingosine-1-phosphate transport
   Sphingosine 1-phosphate [cytosol] <=> Sphingosine 1-phosphate [extracellular space]

1731. Transport of 3Beta-Hydroxyandrost-5-En-17-One
   ATP [cytosol] + Dehydroepiandrosterone [cytosol] + H2O [cytosol] => ADP [cytosol] + Dehydroepiandrosterone [extracellular space] + H+ [cytosol] + Phosphate [cytosol]

1732. Transport of 2-Hydroxyestrone, Extracellular
   2-Hydroxyestrone [cytosol] + ATP [cytosol] + H2O [cytosol] => 2-Hydroxyestrone [extracellular space] + ADP [cytosol] + H+ [cytosol] + Phosphate [cytosol]

1733. Facilitated Diffusion Through Uniport Octs Transporters into Extracellular Space
   1 3 Diaminopropane [cytosol] <=> 1 3 Diaminopropane [extracellular space]
   Genes: SLC22A1 or SLC22A2 or SLC22A3

1734. (3, 4-Dihydroxyphenyl)Acetate (Dopac) Transport, Cytosol
   3-4-Dihydroxyphenylacetate [cytosol] <=> 3-4-Dihydroxyphenylacetate [extracellular space]
   Genes: SLC22A8 or SLC22A6

1735. 3, 4-Dihydroxymandelate Transport, Cytosol
   3,4-Dihydroxymandelate [cytosol] <=> 3,4-Dihydroxymandelate [extracellular space]
   Genes: SLC22A8 or SLC22A6

1736. 5-Methoxytryptophol Transport, Cytosol
   5-methoxytryptophol [cytosol] <=> 5-methoxytryptophol [extracellular space]
   Genes: SLC22A8 or SLC22A6

1737. Transport As Vitamin D
   1-alpha,25-Dihydroxyvitamin D3 [extracellular space] => 1-alpha,25-Dihydroxyvitamin D3 [cytosol]
   Genes: SCARB1 or CD36 or NPC1L1

1738. Transport of Isobutyrylglycine into Extracellular Space
   Isobutyrylglycine [cytosol] => Isobutyrylglycine [extracellular space]

1739. Transport of N-Acetyl-L-Cysteine into Extracellular Space
   N-acetyl-L-cysteine [cytosol] <=> N-acetyl-L-cysteine [extracellular space]

1740. Transport of (24S)-24-Hydroxycholesterol, Extracellular Space, within Lipoproteins
   24-Hydroxycholesterol [cytosol] => 24-Hydroxycholesterol [extracellular space]

1741. Transport of 25-Hydroxycholesterol, Extracellular Space, within Lipoproteins
   25-Hydroxycholesterol [cytosol] => 25-Hydroxycholesterol [extracellular space]

1742. Transport of Desmosterol, Extracellular Space, within Lipoproteins
   Desmosterol; 3beta-cholesta-5,24-dien-3-ol [cytosol] => Desmosterol; 3beta-cholesta-5,24-dien-3-ol [extracellular space]

1743. Transport of Succinic Semialdehyde, Extracellular Space
   Succinic semialdehyde [cytosol] <=> Succinic semialdehyde [extracellular space]

1744. Transport of 15(R)-HEPE, Extracellular Space, Active Transport
   15(R)-HEPE [cytosol] + ATP [cytosol] + H2O [cytosol] => 15(R)-HEPE [extracellular space] + ADP [cytosol] + H+ [cytosol] + Phosphate [cytosol]

1745. Transport of 12 Hydroxy Arachidonic Acid, Extracellular Space, Active Transport
   12 hydroxy arachidonic acid [cytosol] + ATP [cytosol] + H2O [cytosol] => 12 hydroxy arachidonic acid [extracellular space] + ADP [cytosol] + H+ [cytosol] + Phosphate [cytosol]

1746. Transport of 18 Hydroxy Arachidonic Acid, Extracellular Space, Active Transport
   18 hydroxy arachidonic acid [cytosol] + ATP [cytosol] + H2O [cytosol] => 18 hydroxy arachidonic acid [extracellular space] + ADP [cytosol] + H+ [cytosol] + Phosphate [cytosol]

1747. Transport of Squalene, Extracellular Space, within Chylomicron
   Squalene [cytosol] => Squalene [extracellular space]

1748. 2, 5-Dihydroxybenzoate Diffusion, Cytosol
   2,5-dihydroxybenzoate [cytosol] <=> 2,5-dihydroxybenzoate [extracellular space]

1749. Transport of Ornithine, Extracellular Space
   H+ [extracellular space] + D-Ornithine [cytosol] <=> H+ [cytosol] + D-Ornithine [extracellular space]

1750. HMR 9180
   D-Ornithine [cytosol] <=> D-Ornithine [extracellular space]

1751. Transport of 5-Guanidino-2-Oxopentanoic Acid, Extracellular
   2-Oxoarginine [cytosol] <=> 2-Oxoarginine [extracellular space]

1752. 6-Hydroxymelatonin Diffusion, Cytosol
   6hoxmelatn c [cytosol] => 6hoxmelatn c [extracellular space]

1753. Transport (ATP-Dependent) into Extracellular Space
   ATP [cytosol] + Gamma-L-Glutamyl-L-cysteine [cytosol] + H2O [cytosol] => ADP [cytosol] + Gamma-L-Glutamyl-L-cysteine [extracellular space] + H+ [cytosol] + Phosphate [cytosol]

1754. Transport of 2-Hydroxy-3-Methyl-Valerate
   2-Hydroxy-3-Methyl-Valerate [cytosol] <=> 2-Hydroxy-3-Methyl-Valerate [extracellular space]

1755. Melatonin Diffusion, Cytosol
   Melatn c [cytosol] => Melatn c [extracellular space]

1756. Assumed Passive Diffusion into Extracellular Space
   Uroporphyrin I [cytosol] <=> Uroporphyrin I [extracellular space]

1757. Transport of 2-Hydroxy-Isovalerate
   2-Hydroxy-Isovalerate [cytosol] <=> 2-Hydroxy-Isovalerate [extracellular space]

1758. Assumed Passive Diffusion into Extracellular Space
   Porphobilinogen [cytosol] <=> Porphobilinogen [extracellular space]

1759. Assumed Passive Diffusion into Extracellular Space
   (R)-Propane-1,2-diol [cytosol] <=> (R)-Propane-1,2-diol [extracellular space]

1760. Assumed Passive Diffusion into Extracellular Space
   S-Adenosylmethioninamine [cytosol] <=> S-Adenosylmethioninamine [extracellular space]

1761. Dopamine 4-O-Glucuronide Transport
   ATP [cytosol] + Dopamine-4-O-Glucuronide [cytosol] + H2O [cytosol] => ADP [cytosol] + Dopamine-4-O-Glucuronide [extracellular space] + H+ [cytosol] + Phosphate [cytosol]
   Genes: ABCC1

1762. Dopamine 3-O-Glucuronide Transport
   ATP [cytosol] + Dopamine-3-O-Glucuronide [cytosol] + H2O [cytosol] => ADP [cytosol] + Dopamine-3-O-Glucuronide [extracellular space] + H+ [cytosol] + Phosphate [cytosol]
   Genes: ABCC1

1763. Assumed Passive Diffusion into Extracellular Space
   D-Xylulose [cytosol] <=> D-Xylulose [extracellular space]

1764. Assumed Passive Diffusion into Extracellular Space
   D-Gluconate [cytosol] <=> D-Gluconate [extracellular space]

1765. Passive Diffusion into Extracellular Space
   Sphingosine cytosol [cytosol] <=> Sphingosine cytosol [extracellular space]

1766. Transport of 4-S-Glutathionyl-5, 6-Dihydroxyindoline
   4-S-Glutathionyl-5,6-Dihydroxyindoline [cytosol] + ATP [cytosol] + H2O [cytosol] => 4-S-Glutathionyl-5,6-Dihydroxyindoline [extracellular space] + ADP [cytosol] + H+ [cytosol] + Phosphate [cytosol]

1767. Assumed Passive Diffusion into Extracellular Space
   Imidazole-4-acetate [extracellular space] <=> Imidazole-4-acetate [cytosol]

1768. Transport of 5-S-Cysteinyldopamine
   5-S-Cysteinyldopamine [cytosol] <=> 5-S-Cysteinyldopamine [extracellular space]

1769. Transport of 5-S-Glutathionyl-Dopamine
   5-S-glutathionyl-dopamine [cytosol] + ATP [cytosol] + H2O [cytosol] => 5-S-glutathionyl-dopamine [extracellular space] + ADP [cytosol] + H+ [cytosol] + Phosphate [cytosol]
   Genes: RALBP1 or ABCC1

1770. Assumed Passive Diffusion into Extracellular Space
   Aminoacetone [extracellular space] <=> Aminoacetone [cytosol]

1771. Transport of 6, 7-Dihydroxy-1, 2, 3, 4-Tetrahydroisoquinoline
   1,2-dehydrosalsolinol [cytosol] <=> 1,2-dehydrosalsolinol [extracellular space]

1772. Passive Diffusion into Extracellular Space
   Sphinganine [extracellular space] <=> Sphinganine [cytosol]

1773. Assumed Passive Diffusion into Extracellular Space
   Selenomethionine [extracellular space] <=> Selenomethionine [cytosol]

1774. Transport (ATP-Dependent) into Extracellular Space
   9,10-hydroxyoctadec-12(Z)-enoate [cytosol] + ATP [cytosol] + H2O [cytosol] => 9,10-hydroxyoctadec-12(Z)-enoate [extracellular space] + ADP [cytosol] + H+ [cytosol] + Phosphate [cytosol]

1775. Lanosterol reversible transport
   Lanosterol [extracellular space] <=> Lanosterol [cytosol]

1776. Transport to Extracellular Space
   D-Fructose 1,6-bisphosphate [cytosol] <=> D-Fructose 1,6-bisphosphate [extracellular space]

1777. Ganglioside Gd3 Endocytosis
   GD3 (homo sapiens) [extracellular space] => GD3 (homo sapiens) [lysosome]

1778. Ganglioside Gm1 Endocytosis
   Ganglioside GM1 (homo sapiens) [extracellular space] => Ganglioside GM1 (homo sapiens) [golgi apparatus]

1779. Ganglioside Gm1 Endocytosis
   Ganglioside GM1 (homo sapiens) [extracellular space] => Ganglioside GM1 (homo sapiens) [lysosome]

1780. Ganglioside Gm2 Endocytosis
   Ganglioside GM2 (homo sapiens) [extracellular space] => Ganglioside GM2 (homo sapiens) [golgi apparatus]

1781. Transport of 5-Amino-2-Oxopentanoic Acid, Extracellular
   5-Amino-2-oxopentanoate [cytosol] <=> 5-Amino-2-oxopentanoate [extracellular space]

1782. Transport of D-Arginine, Extracellular
   D-Arginine [extracellular space] <=> D-Arginine [cytosol]

1783. Transport of 2-Methyl-3-Hydroxy-Valerate
   2-Methyl-3-Hydroxy-Valerate [cytosol] => 2-Methyl-3-Hydroxy-Valerate [extracellular space]

1784. Vesicle Transport of Sphingomyelin from Golgi to Extracellular
   Sphingomyelin (homo sapiens) [golgi apparatus] => Sphingomyelin (homo sapiens) [extracellular space]

1785. HMR 0015
   Nefa-Blood-Pool-In => 0.0001 11-cis-eicosenoate + 0.0048 10Z-Heptadecenoic Acid + 0.0016 11Z,14Z-Eicosadienoic Acid + 0.0016 11Z,14Z,17Z-Eicosatrienoic Acid + 0.0001 13Z-Eicosenoic Acid + 0.0001 13Z-Octadecenoic Acid + 0.0001 13Z,16Z-Docosadienoic Acid + 0.0001 7Z-Octadecenoic Acid + 0.0001 7Z-Tetradecenoic Acid + 0.0001 10Z,13Z,16Z,19Z-Docosatetraenoic Acid + 0.0001 10Z,13Z,16Z-Docosatriynoic Acid + 0.0001 12Z,15Z,18Z,21Z-Tetracosatetraenoic Acid + 0.0001 13Z,16Z,19Z-Docosatrienoic Acid + 0.0001 7Z-Hexadecenoic Acid + 0.0001 8Z,11Z-Eicosadienoic Acid + 0.0001 9Z-Eicosenoic Acid + 0.0001 9Z-Heptadecenoic Acid + 0.0001 11Z-Docosenoic Acid + 0.0001 Heneicosanoic Acid + 0.0005 5Z,8Z,11Z-Eicosatrienoic Acid + 0.0001 Nonadecanoic Acid + 0.0001 5Z-Tetradecenoic Acid + 0.0002 Tricosanoic Acid + 0.0001 Tridecanoic Acid + 0.0001 17Z-Hexacosenoic Acid + 0.0017 Adrenic acid + 0.0011 Arachidic acid + 0.0137 Arachidonic acid + 0.0019 Clupanodonic acid + 0.0046 Cervonic acid, C22:6 n-3 + 0.0001 Docosa-4,7,10,13,16-pentaenoic acid (n-6) + 0.0034 Dodecanoate (n-C12:0) + 0.0025 Dihomo-gamma-linolenic acid (n-6) + 0.0002 13Z)-13-docosenoic acid + 0.0007 Behenate, Docosanoate + 0.0001 Eicosatetranoic acid + 0.0001 Elaidic acid + 0.2949 Hexadecanoate (n-C16:0) + 0.0686 Hexadecenoate (n-C16:1) + 0.0005 Hexacosanoate n C260 + 0.0056 Heptadecanoate C170 + 0.0012 Lignoceric acid + 0.0001 Linoelaidic acid (all trans C18:2) + 0.071 Linoleic acid (all cis C18:2) n-6 + 0.0005 Alpha-Linolenic acid, C18:3, n-3 + 0.0048 Gamma-linolenic acid + 0.0003 Nervonic acid + 0.1031 Octadecanoate (n-C18:0) + 0.3746 Octadecenoate (n-C18:1) + 0.003 Pentadecanoate C150 + 0.0001 Stearidonic acid C18:4, n-3 + 0.0001 Tetracosahexaenoic acid, n-3 + 0.0001 Tetracosapentaenoic acid, n-3 + 0.0001 Tetracosapentaenoic acid, n-6 + 0.0001 Tetracosatetraenoic acid n-6 + 0.002 Timnodonic acid C20:5, n-3 + 0.0283 Tetradecanoate (n-C14:0) + 0.0001 Tetradecenoate (n-C14:1) + 0.0001 Vaccenic acid  (extracellular space)

1786. Transport of 11-Cis-Eicosenoate, Active
   11-cis-eicosenoate [extracellular space] + ATP [cytosol] + H2O [cytosol] => 11-cis-eicosenoate [cytosol] + ADP [cytosol] + H+ [cytosol] + Phosphate [cytosol]
   Genes: SLC27A1 or SLC27A2 or SLC27A3 or SLC27A4 or SLC27A5 or SLC27A6

1787. Transport of 11-Cis-Eicosenoate
   11-cis-eicosenoate [cytosol] + ATP [cytosol] + H2O [cytosol] => 11-cis-eicosenoate [extracellular space] + ADP [cytosol] + H+ [cytosol] + Phosphate [cytosol]

1788. HMR 0292
   11-cis-eicosenoate [extracellular space] => 11-cis-eicosenoate [cytosol]
   Genes: SLC27A6 or FABP3 or SLC27A1 or CD36 or SLC27A3 or FABP2 or FABP1 or FABP7 or FABP5 or SLC27A4 or FABP6 or FABP4 or FABP12 or FABP9

1789. HMR 0240
   10Z-Heptadecenoic Acid [extracellular space] => 10Z-Heptadecenoic Acid [cytosol]
   Genes: SLC27A6 or FABP3 or SLC27A1 or CD36 or SLC27A3 or FABP2 or FABP1 or FABP7 or FABP5 or SLC27A4 or FABP6 or FABP4 or FABP12 or FABP9

1790. HMR 0243
   10Z-Heptadecenoic Acid [cytosol] + ATP [cytosol] + H2O [cytosol] => 10Z-Heptadecenoic Acid [extracellular space] + ADP [cytosol] + H+ [cytosol] + Phosphate [cytosol]
   Genes: ABCA1

1791. HMR 0428
   11Z,14Z-Eicosadienoic Acid [extracellular space] => 11Z,14Z-Eicosadienoic Acid [cytosol]
   Genes: SLC27A6 or FABP3 or SLC27A1 or CD36 or SLC27A3 or FABP2 or FABP1 or FABP7 or FABP5 or SLC27A4 or FABP6 or FABP4 or FABP12 or FABP9

1792. HMR 0431
   11Z,14Z-Eicosadienoic Acid [cytosol] + ATP [cytosol] + H2O [cytosol] => 11Z,14Z-Eicosadienoic Acid [extracellular space] + ADP [cytosol] + H+ [cytosol] + Phosphate [cytosol]
   Genes: ABCA1

1793. HMR 0380
   11Z,14Z,17Z-Eicosatrienoic Acid [extracellular space] => 11Z,14Z,17Z-Eicosatrienoic Acid [cytosol]
   Genes: SLC27A6 or FABP3 or SLC27A1 or CD36 or SLC27A3 or FABP2 or FABP1 or FABP7 or FABP5 or SLC27A4 or FABP6 or FABP4 or FABP12 or FABP9

1794. HMR 0383
   11Z,14Z,17Z-Eicosatrienoic Acid [cytosol] + ATP [cytosol] + H2O [cytosol] => 11Z,14Z,17Z-Eicosatrienoic Acid [extracellular space] + ADP [cytosol] + H+ [cytosol] + Phosphate [cytosol]
   Genes: ABCA1

1795. HMR 0288
   13Z-Eicosenoic Acid [extracellular space] => 13Z-Eicosenoic Acid [cytosol]
   Genes: SLC27A6 or FABP3 or SLC27A1 or CD36 or SLC27A3 or FABP2 or FABP1 or FABP7 or FABP5 or SLC27A4 or FABP6 or FABP4 or FABP12 or FABP9

1796. HMR 0291
   13Z-Eicosenoic Acid [cytosol] + ATP [cytosol] + H2O [cytosol] => 13Z-Eicosenoic Acid [extracellular space] + ADP [cytosol] + H+ [cytosol] + Phosphate [cytosol]
   Genes: ABCA1

1797. HMR 0254
   13Z-Octadecenoic Acid [extracellular space] => 13Z-Octadecenoic Acid [cytosol]
   Genes: SLC27A6 or FABP3 or SLC27A1 or CD36 or SLC27A3 or FABP2 or FABP1 or FABP7 or FABP5 or SLC27A4 or FABP6 or FABP4 or FABP12 or FABP9

1798. HMR 0257
   13Z-Octadecenoic Acid [cytosol] + ATP [cytosol] + H2O [cytosol] => 13Z-Octadecenoic Acid [extracellular space] + ADP [cytosol] + H+ [cytosol] + Phosphate [cytosol]
   Genes: ABCA1

1799. HMR 0432
   13Z,16Z-Docosadienoic Acid [extracellular space] => 13Z,16Z-Docosadienoic Acid [cytosol]
   Genes: SLC27A6 or FABP3 or SLC27A1 or CD36 or SLC27A3 or FABP2 or FABP1 or FABP7 or FABP5 or SLC27A4 or FABP6 or FABP4 or FABP12 or FABP9

1800. HMR 0435
   13Z,16Z-Docosadienoic Acid [cytosol] + ATP [cytosol] + H2O [cytosol] => 13Z,16Z-Docosadienoic Acid [extracellular space] + ADP [cytosol] + H+ [cytosol] + Phosphate [cytosol]
   Genes: ABCA1

1801. HMR 0270
   7Z-Octadecenoic Acid [extracellular space] => 7Z-Octadecenoic Acid [cytosol]
   Genes: SLC27A6 or FABP3 or SLC27A1 or CD36 or SLC27A3 or FABP2 or FABP1 or FABP7 or FABP5 or SLC27A4 or FABP6 or FABP4 or FABP12 or FABP9

1802. HMR 0273
   7Z-Octadecenoic Acid [cytosol] + ATP [cytosol] + H2O [cytosol] => 7Z-Octadecenoic Acid [extracellular space] + ADP [cytosol] + H+ [cytosol] + Phosphate [cytosol]
   Genes: ABCA1

1803. HMR 0203
   7Z-Tetradecenoic Acid [extracellular space] => 7Z-Tetradecenoic Acid [cytosol]
   Genes: SLC27A6 or FABP3 or SLC27A1 or CD36 or SLC27A3 or FABP2 or FABP1 or FABP7 or FABP5 or SLC27A4 or FABP6 or FABP4 or FABP12 or FABP9

1804. HMR 0207
   7Z-Tetradecenoic Acid [cytosol] + ATP [cytosol] + H2O [cytosol] => 7Z-Tetradecenoic Acid [extracellular space] + ADP [cytosol] + H+ [cytosol] + Phosphate [cytosol]
   Genes: ABCA1

1805. HMR 0388
   10Z,13Z,16Z,19Z-Docosatetraenoic Acid [extracellular space] => 10Z,13Z,16Z,19Z-Docosatetraenoic Acid [cytosol]
   Genes: SLC27A6 or FABP3 or SLC27A1 or CD36 or SLC27A3 or FABP2 or FABP1 or FABP7 or FABP5 or SLC27A4 or FABP6 or FABP4 or FABP12 or FABP9

1806. HMR 0391
   10Z,13Z,16Z,19Z-Docosatetraenoic Acid [cytosol] + ATP [cytosol] + H2O [cytosol] => 10Z,13Z,16Z,19Z-Docosatetraenoic Acid [extracellular space] + ADP [cytosol] + H+ [cytosol] + Phosphate [cytosol]
   Genes: ABCA1

1807. HMR 0436
   10Z,13Z,16Z-Docosatriynoic Acid [extracellular space] => 10Z,13Z,16Z-Docosatriynoic Acid [cytosol]
   Genes: SLC27A6 or FABP3 or SLC27A1 or CD36 or SLC27A3 or FABP2 or FABP1 or FABP7 or FABP5 or SLC27A4 or FABP6 or FABP4 or FABP12 or FABP9

1808. HMR 0439
   10Z,13Z,16Z-Docosatriynoic Acid [cytosol] + ATP [cytosol] + H2O [cytosol] => 10Z,13Z,16Z-Docosatriynoic Acid [extracellular space] + ADP [cytosol] + H+ [cytosol] + Phosphate [cytosol]
   Genes: ABCA1

1809. HMR 0392
   12Z,15Z,18Z,21Z-Tetracosatetraenoic Acid [extracellular space] => 12Z,15Z,18Z,21Z-Tetracosatetraenoic Acid [cytosol]
   Genes: SLC27A6 or FABP3 or SLC27A1 or CD36 or SLC27A3 or FABP2 or FABP1 or FABP7 or FABP5 or SLC27A4 or FABP6 or FABP4 or FABP12 or FABP9

1810. HMR 0395
   12Z,15Z,18Z,21Z-Tetracosatetraenoic Acid [cytosol] + ATP [cytosol] + H2O [cytosol] => 12Z,15Z,18Z,21Z-Tetracosatetraenoic Acid [extracellular space] + ADP [cytosol] + H+ [cytosol] + Phosphate [cytosol]
   Genes: ABCA1

1811. HMR 0384
   13Z,16Z,19Z-Docosatrienoic Acid [extracellular space] => 13Z,16Z,19Z-Docosatrienoic Acid [cytosol]
   Genes: SLC27A6 or FABP3 or SLC27A1 or CD36 or SLC27A3 or FABP2 or FABP1 or FABP7 or FABP5 or SLC27A4 or FABP6 or FABP4 or FABP12 or FABP9

1812. HMR 0387
   13Z,16Z,19Z-Docosatrienoic Acid [cytosol] + ATP [cytosol] + H2O [cytosol] => 13Z,16Z,19Z-Docosatrienoic Acid [extracellular space] + ADP [cytosol] + H+ [cytosol] + Phosphate [cytosol]
   Genes: ABCA1

1813. HMR 0232
   7Z-Hexadecenoic Acid [extracellular space] => 7Z-Hexadecenoic Acid [cytosol]
   Genes: SLC27A6 or FABP3 or SLC27A1 or CD36 or SLC27A3 or FABP2 or FABP1 or FABP7 or FABP5 or SLC27A4 or FABP6 or FABP4 or FABP12 or FABP9

1814. HMR 0235
   7Z-Hexadecenoic Acid [cytosol] + ATP [cytosol] + H2O [cytosol] => 7Z-Hexadecenoic Acid [extracellular space] + ADP [cytosol] + H+ [cytosol] + Phosphate [cytosol]
   Genes: ABCA1

1815. HMR 0300
   8Z,11Z-Eicosadienoic Acid [extracellular space] => 8Z,11Z-Eicosadienoic Acid [cytosol]
   Genes: SLC27A6 or FABP3 or SLC27A1 or CD36 or SLC27A3 or FABP2 or FABP1 or FABP7 or FABP5 or SLC27A4 or FABP6 or FABP4 or FABP12 or FABP9

1816. HMR 0303
   8Z,11Z-Eicosadienoic Acid [cytosol] + ATP [cytosol] + H2O [cytosol] => 8Z,11Z-Eicosadienoic Acid [extracellular space] + ADP [cytosol] + H+ [cytosol] + Phosphate [cytosol]
   Genes: ABCA1

1817. HMR 0296
   9Z-Eicosenoic Acid [extracellular space] => 9Z-Eicosenoic Acid [cytosol]
   Genes: SLC27A6 or FABP3 or SLC27A1 or CD36 or SLC27A3 or FABP2 or FABP1 or FABP7 or FABP5 or SLC27A4 or FABP6 or FABP4 or FABP12 or FABP9

1818. HMR 0299
   9Z-Eicosenoic Acid [cytosol] + ATP [cytosol] + H2O [cytosol] => 9Z-Eicosenoic Acid [extracellular space] + ADP [cytosol] + H+ [cytosol] + Phosphate [cytosol]
   Genes: ABCA1

1819. HMR 0244
   9Z-Heptadecenoic Acid [extracellular space] => 9Z-Heptadecenoic Acid [cytosol]
   Genes: SLC27A6 or FABP3 or SLC27A1 or CD36 or SLC27A3 or FABP2 or FABP1 or FABP7 or FABP5 or SLC27A4 or FABP6 or FABP4 or FABP12 or FABP9

1820. HMR 0247
   9Z-Heptadecenoic Acid [cytosol] + ATP [cytosol] + H2O [cytosol] => 9Z-Heptadecenoic Acid [extracellular space] + ADP [cytosol] + H+ [cytosol] + Phosphate [cytosol]
   Genes: ABCA1

1821. HMR 0322
   11Z-Docosenoic Acid [extracellular space] => 11Z-Docosenoic Acid [cytosol]
   Genes: SLC27A6 or FABP3 or SLC27A1 or CD36 or SLC27A3 or FABP2 or FABP1 or FABP7 or FABP5 or SLC27A4 or FABP6 or FABP4 or FABP12 or FABP9

1822. HMR 0325
   11Z-Docosenoic Acid [cytosol] + ATP [cytosol] + H2O [cytosol] => 11Z-Docosenoic Acid [extracellular space] + ADP [cytosol] + H+ [cytosol] + Phosphate [cytosol]
   Genes: ABCA1

1823. HMR 0308
   Heneicosanoic Acid [extracellular space] => Heneicosanoic Acid [cytosol]
   Genes: SLC27A6 or FABP3 or SLC27A1 or CD36 or SLC27A3 or FABP2 or FABP1 or FABP7 or FABP5 or SLC27A4 or FABP6 or FABP4 or FABP12 or FABP9

1824. HMR 0311
   Heneicosanoic Acid [cytosol] + ATP [cytosol] + H2O [cytosol] => Heneicosanoic Acid [extracellular space] + ADP [cytosol] + H+ [cytosol] + Phosphate [cytosol]
   Genes: ABCA1

1825. HMR 0304
   5Z,8Z,11Z-Eicosatrienoic Acid [extracellular space] => 5Z,8Z,11Z-Eicosatrienoic Acid [cytosol]
   Genes: SLC27A6 or FABP3 or SLC27A1 or CD36 or SLC27A3 or FABP2 or FABP1 or FABP7 or FABP5 or SLC27A4 or FABP6 or FABP4 or FABP12 or FABP9

1826. HMR 0307
   5Z,8Z,11Z-Eicosatrienoic Acid [cytosol] + ATP [cytosol] + H2O [cytosol] => 5Z,8Z,11Z-Eicosatrienoic Acid [extracellular space] + ADP [cytosol] + H+ [cytosol] + Phosphate [cytosol]
   Genes: ABCA1

1827. HMR 0278
   Nonadecanoic Acid [extracellular space] => Nonadecanoic Acid [cytosol]
   Genes: SLC27A6 or FABP3 or SLC27A1 or CD36 or SLC27A3 or FABP2 or FABP1 or FABP7 or FABP5 or SLC27A4 or FABP6 or FABP4 or FABP12 or FABP9

1828. HMR 0281
   Nonadecanoic Acid [cytosol] + ATP [cytosol] + H2O [cytosol] => Nonadecanoic Acid [extracellular space] + ADP [cytosol] + H+ [cytosol] + Phosphate [cytosol]
   Genes: ABCA1

1829. HMR 0208
   5Z-Tetradecenoic Acid [extracellular space] => 5Z-Tetradecenoic Acid [cytosol]
   Genes: SLC27A6 or FABP3 or SLC27A1 or CD36 or SLC27A3 or FABP2 or FABP1 or FABP7 or FABP5 or SLC27A4 or FABP6 or FABP4 or FABP12 or FABP9

1830. HMR 0211
   5Z-Tetradecenoic Acid [cytosol] + ATP [cytosol] + H2O [cytosol] => 5Z-Tetradecenoic Acid [extracellular space] + ADP [cytosol] + H+ [cytosol] + Phosphate [cytosol]
   Genes: ABCA1

1831. HMR 0326
   Tricosanoic Acid [extracellular space] => Tricosanoic Acid [cytosol]
   Genes: SLC27A6 or FABP3 or SLC27A1 or CD36 or SLC27A3 or FABP2 or FABP1 or FABP7 or FABP5 or SLC27A4 or FABP6 or FABP4 or FABP12 or FABP9

1832. HMR 0329
   Tricosanoic Acid [cytosol] + ATP [cytosol] + H2O [cytosol] => Tricosanoic Acid [extracellular space] + ADP [cytosol] + H+ [cytosol] + Phosphate [cytosol]
   Genes: ABCA1

1833. HMR 0191
   Tridecanoic Acid [extracellular space] => Tridecanoic Acid [cytosol]
   Genes: SLC27A6 or FABP3 or SLC27A1 or CD36 or SLC27A3 or FABP2 or FABP1 or FABP7 or FABP5 or SLC27A4 or FABP6 or FABP4 or FABP12 or FABP9

1834. HMR 0194
   Tridecanoic Acid [cytosol] + ATP [cytosol] + H2O [cytosol] => Tridecanoic Acid [extracellular space] + ADP [cytosol] + H+ [cytosol] + Phosphate [cytosol]
   Genes: ABCA1

1835. HMR 0344
   17Z-Hexacosenoic Acid [extracellular space] => 17Z-Hexacosenoic Acid [cytosol]
   Genes: SLC27A6 or FABP3 or SLC27A1 or CD36 or SLC27A3 or FABP2 or FABP1 or FABP7 or FABP5 or SLC27A4 or FABP6 or FABP4 or FABP12 or FABP9

1836. HMR 0347
   17Z-Hexacosenoic Acid [cytosol] + ATP [cytosol] + H2O [cytosol] => 17Z-Hexacosenoic Acid [extracellular space] + ADP [cytosol] + H+ [cytosol] + Phosphate [cytosol]
   Genes: ABCA1

1837. Fatty acid transport via diffusion
   Adrenic acid [extracellular space] <=> Adrenic acid [cytosol]

1838. HMR 0415
   Adrenic acid [cytosol] + ATP [cytosol] + H2O [cytosol] => ADP [cytosol] + Adrenic acid [extracellular space] + H+ [cytosol] + Phosphate [cytosol]
   Genes: ABCA1

1839. Fatty acid electroneutral transport
   Adrenic acid [cytosol] + Sodium [cytosol] <=> Adrenic acid [extracellular space] + Sodium [extracellular space]
   Genes: SLC27A5 or SLC27A2

1840. Fatty acid transport via diffusion
   Arachidic acid [extracellular space] <=> Arachidic acid [cytosol]

1841. Fatty acid electroneutral transport
   Arachidic acid [cytosol] + Sodium [cytosol] <=> Arachidic acid [extracellular space] + Sodium [extracellular space]
   Genes: SLC27A5

1842. Uptake of arachidate by the enterocytes
   Arachidic acid [extracellular space] + ATP [cytosol] + CoA [cytosol] => AMP [cytosol] + Arachidyl coenzyme A [cytosol] + Diphosphate [cytosol]

1843. HMR 0287
   Arachidic acid [cytosol] + ATP [cytosol] + H2O [cytosol] => ADP [cytosol] + Arachidic acid [extracellular space] + H+ [cytosol] + Phosphate [cytosol]
   Genes: ABCA1

1844. Fatty acid transport via diffusion
   Clupanodonic acid [extracellular space] <=> Clupanodonic acid [cytosol]

1845. HMR 0367
   ATP [cytosol] + Clupanodonic acid [cytosol] + H2O [cytosol] => ADP [cytosol] + Clupanodonic acid [extracellular space] + H+ [cytosol] + Phosphate [cytosol]
   Genes: ABCA1

1846. Fatty acid transport via diffusion
   Cervonic acid, C22:6 n-3 [extracellular space] <=> Cervonic acid, C22:6 n-3 [cytosol]

1847. Fatty acid electroneutral transport
   Cervonic acid, C22:6 n-3 [cytosol] + Sodium [cytosol] <=> Cervonic acid, C22:6 n-3 [extracellular space] + Sodium [extracellular space]
   Genes: SLC27A5 or SLC27A2

1848. Transport of Docosahexaenoate
   ATP [cytosol] + Cervonic acid, C22:6 n-3 [cytosol] + H2O [cytosol] => ADP [cytosol] + Cervonic acid, C22:6 n-3 [extracellular space] + H+ [cytosol] + Phosphate [cytosol]

1849. Fatty acid transport via diffusion
   Docosa-4,7,10,13,16-pentaenoic acid (n-6) [extracellular space] <=> Docosa-4,7,10,13,16-pentaenoic acid (n-6) [cytosol]

1850. HMR 0427
   ATP [cytosol] + Docosa-4,7,10,13,16-pentaenoic acid (n-6) [cytosol] + H2O [cytosol] => ADP [cytosol] + Docosa-4,7,10,13,16-pentaenoic acid (n-6) [extracellular space] + H+ [cytosol] + Phosphate [cytosol]
   Genes: ABCA1

1851. Proposed Fatty Acid Transporter (FAT) TCDB:4.C.1.1.5
   Dodecanoate (n-C12:0) [extracellular space] <=> Dodecanoate (n-C12:0) [cytosol]
   Genes: SLC27A2

1852. ATP-binding Cassette (ABC) TCDB:3.A.1.211.1
   ATP [cytosol] + Dodecanoate (n-C12:0) [cytosol] + H2O [cytosol] => ADP [cytosol] + Dodecanoate (n-C12:0) [extracellular space] + H+ [cytosol] + Phosphate [cytosol]